1262830.0 (lanl/friendlyNets): Reactions with no subsystem (part 1 of 2)
Organism: Clostridium sp. CAG:632
222 reactions and 174 genes.

1. FACOAL160(ISO) (rxn05250_c0), EC 6.2.1.3
   fa6 + ATP + CoA => AMP + fa6coa + PPi  (cytosol)
   Genes: CCY58007.1 or CCY58436.1 or CCY58251.1 or CCY58410.1

2. isohexadecanoyl-1-acylglycerol-3-phosphate O-acyltransferase (rxn10219_c0), EC 2.3.1.51
   1-isohexadecanoyl-sn-glycerol 3-phosphate + fa6coa => CoA + H+ + 1,2-diisohexadecanoyl-sn-glycerol 3-phosphate  (cytosol)
   Genes: CCY59187.1

3. isohexadecanoyl-phosphatidate cytidylyltransferase (rxn10225_c0), EC 2.7.7.41
   1,2-diisohexadecanoyl-sn-glycerol 3-phosphate + CTP => CDP-1,2-diisohexadecanoylglycerol + PPi + H+  (cytosol)
   Genes: CCY58834.1

4. isohexadecanoyl-CDPdiacylglycerol:sn-glycerol-3-phosphate 3-phosphatidyltransferase (rxn10264_c0), EC 2.7.8.5
   Glycerol-3-phosphate + CDP-1,2-diisohexadecanoylglycerol <=> Diisohexadecanoylphosphatidylglycerophosphate + CMP  (cytosol)
   Genes: CCY59035.1

5. isohexadecanoyl-glycerol-3-phosphate O-acyltransferase (rxn10210_c0), EC 2.3.1.15
   Glycerol-3-phosphate + fa6coa => CoA + 1-isohexadecanoyl-sn-glycerol 3-phosphate  (cytosol)
   Genes: CCY58450.1

6. DNA replication (rxn13783_c0)
   => DNA replication  (cytosol)
   Genes: CCY58830.1 or ((CCY58922.1 or CCY58614.1) and CCY58492.1 and (CCY59121.1 or CCY59465.1) and CCY58431.1 and CCY59026.1 and CCY58496.1 and CCY58301.1 and CCY58997.1 and CCY58966.1 and CCY57842.1 and CCY59027.1 and CCY58493.1 and CCY58785.1 and CCY58559.1 and CCY59712.1) or CCY58224.1

7. biomass (bio1)
   0.00719528 Siroheme + 0.00719528 Mn2+ + 0.0544956 L-Tryptophan + 0.0251172 Phosphatidylglycerol dioctadecanoyl + 0.00309563 Stearoyllipoteichoic acid (n=24), linked, unsubstituted + 0.00309563 Stearoyllipoteichoic acid (n=24), linked, glucose substituted + 0.0251172 phosphatidylethanolamine dioctadecanoyl + 0.00719528 Heme + 0.0251172 Stearoylcardiolipin (B. subtilis) + 0.00309563 Stearoyllipoteichoic acid (n=24), linked, N-acetyl-D-glucosamine + 0.00309563 Peptidoglycan polymer (n subunits) + 0.00309563 tcam + 0.00719528 GSH + 0.00719528 Zn2+ + 0.00309563 Stearoyllipoteichoic acid (n=24), linked, D-alanine substituted + 0.00719528 Cl- + 0.00719528 2-Demethylmenaquinone 8 + 0.0116907 dGTP + 0.00719528 S-Adenosyl-L-methionine + 0.409331 Glycine + 0.176189 L-Phenylalanine + RNA transcription + Protein biosynthesis + 0.161028 L-Proline + 0.00719528 Calomide + 0.00719528 Tetrahydrofolate + 0.00719528 FAD + 0.0151845 TTP + 0.0424026 GTP + 0.00309563 glycerol teichoic acid (n=45), linked, unsubstituted + 0.11104 L-Tyrosine + 0.186842 L-Threonine + 0.267561 L-Alanine + 0.00719528 Sulfate + 0.0261242 CTP + 0.261005 L-Glutamine + 41.2914 ATP + 0.00719528 NADP + 0.056954 L-Cysteine + 0.00719528 Fe2+ + 0.00719528 BIOT + 0.193398 L-Arginine + 0.00719528 Putrescine + 0.34746 L-Leucine + 0.00719528 UDP-N-acetylglucosamine + 0.00719528 CoA + 0.00719528 ACP + 0.00719528 Spermidine + 0.148326 L-Aspartate + 0.00719528 TPP + 0.00309563 glycerol teichoic acid (n=45), linked, D-ala substituted + 0.00719528 Mg + 0.00309563 Bactoprenyl diphosphate + 0.00719528 NAD + DNA replication + 0.261005 L-Glutamate + 0.0151845 dATP + 0.00719528 FMN + 0.00719528 Ca2+ + 0.00719528 K+ + 0.216753 L-Serine + 0.00719528 Menaquinone 8 + 0.307716 L-Valine + 0.148326 L-Asparagine + 41.257 H+ + 0.0819482 L-Histidine + 0.113498 L-Methionine + 0.0116907 dCTP + 0.00719528 Riboflavin + 0.270429 L-Isoleucine + 0.0282247 UTP + 0.00719528 5-Methyltetrahydrofolate + 0.00719528 fe3 + 0.323695 L-Lysine + 0.00719528 10-Formyltetrahydrofolate + 0.00309563 glycerol teichoic acid (n=45), linked, glucose substituted + 0.00719528 Ubiquinone-8 + 0.00719528 Co2+ + 0.00719528 Cu2+ + 0.00719528 Pyridoxal phosphate => 0.00719528 apo-ACP + 0.00719528 Dimethylbenzimidazole + Biomass + 0.00719528 Cobinamide + 41.2498 Phosphate + 41.257 ADP + 0.0123825 Peptidoglycan polymer (n-1 subunits) + 45.354 H2O + 0.184897 PPi  (cytosol)

8. Teichoic acid (glucose substituted) export (rxn10195_c0), EC 3.6.3.40
   Prenol-45n teichoic acid-glucose substituted + Peptidoglycan polymer (n-1 subunits) <=> glycerol teichoic acid (n=45), linked, glucose substituted + H+ + Undecaprenylphosphate  (cytosol)
   Genes: CCY58031.1

9. Teichoic acid (unsubstituted) export (rxn10194_c0), EC 3.6.3.40
   Prenol-45n teichoic acid + Peptidoglycan polymer (n-1 subunits) <=> glycerol teichoic acid (n=45), linked, unsubstituted + H+ + Undecaprenylphosphate  (cytosol)
   Genes: CCY58031.1

10. Teichoic acid (D-alanine substituted) export (rxn10196_c0), EC 3.6.3.40
   Prenol-45n teichoic acid-alanine substituted + Peptidoglycan polymer (n-1 subunits) <=> glycerol teichoic acid (n=45), linked, D-ala substituted + H+ + Undecaprenylphosphate  (cytosol)
   Genes: CCY58031.1

11. Peptidoglycan subunit synthesis (rxn10199_c0)
   Undecaprenyl-diphospho-N-acetylmuramoyl--N-acetylglucosamine-L-ala-D-glu-meso-2-6-diaminopimeloyl-D-ala-D-ala + Peptidoglycan polymer (n-1 subunits) => Bactoprenyl diphosphate + Peptidoglycan polymer (n subunits)  (cytosol)

12. aminopeptidase (rxn12637_c0), EC 3.4.13.18
   gly-asp-L + H2O <=> Glycine + L-Aspartate  (cytosol)
   Genes: CCY57624.1 or CCY58546.1 or CCY59136.1

13. Gly-Phe aminopeptidase (rxn12846_c0), EC 3.4.11.2
   Gly-Phe + H2O <=> L-Phenylalanine + Glycine  (cytosol)
   Genes: CCY57624.1 or CCY58546.1 or CCY59136.1

14. aminopeptidase (rxn12641_c0), EC 3.4.13.18
   L-alanylglycine + H2O <=> L-Alanine + Glycine  (cytosol)
   Genes: CCY57624.1 or CCY58546.1 or CCY59136.1

15. Gly-Try aminopeptidase (rxn12847_c0), EC 3.4.11.2
   Gly-Tyr + H2O <=> L-Tyrosine + Glycine  (cytosol)
   Genes: CCY57624.1 or CCY58546.1 or CCY59136.1

16. aminopeptidase (rxn12646_c0), EC 3.4.13.18
   Gly-Gln + H2O <=> Glycine + L-Glutamine  (cytosol)
   Genes: CCY57624.1 or CCY58546.1 or CCY59136.1

17. Gly-Cys aminopeptidase (rxn12844_c0), EC 3.4.11.2
   Gly-Cys + H2O <=> Glycine + L-Cysteine  (cytosol)
   Genes: CCY57624.1 or CCY58546.1 or CCY59136.1

18. methionyl aminopeptidase (rxn12634_c0)
   gly-glu-L + H2O <=> L-Glutamate + Glycine  (cytosol)
   Genes: CCY57624.1 or CCY58546.1 or CCY59136.1

19. 10-Formyltetrahydrofolate:L-glutamate ligase (ADP-forming) (rxn01210_c0), EC 6.3.2.12, 6.3.2.17
   10-Formyltetrahydrofolate + ATP + L-Glutamate => 10-Formyl-THF-L-glutamate + ADP + Phosphate + H+  (cytosol)
   Genes: CCY58185.1 and CCY58185.1

20. methionyl aminopeptidase (rxn12640_c0)
   ala-L-glu-L + H2O <=> L-Glutamate + L-Alanine  (cytosol)
   Genes: CCY57624.1 or CCY58546.1 or CCY59136.1

21. methionyl aminopeptidase (rxn12644_c0)
   ala-L-Thr-L + H2O <=> L-Threonine + L-Alanine  (cytosol)
   Genes: CCY57624.1 or CCY58546.1 or CCY59136.1

22. aminopeptidase (rxn12639_c0), EC 3.4.13.18
   Ala-Gln + H2O <=> L-Alanine + L-Glutamine  (cytosol)
   Genes: CCY57624.1 or CCY58546.1 or CCY59136.1

23. aminopeptidase (rxn12633_c0), EC 3.4.13.18
   ala-L-asp-L + H2O <=> L-Alanine + L-Aspartate  (cytosol)
   Genes: CCY57624.1 or CCY58546.1 or CCY59136.1

24. aminopeptidase (rxn12642_c0), EC 3.4.13.18
   Ala-His + H2O <=> L-Alanine + L-Histidine  (cytosol)
   Genes: CCY57624.1 or CCY58546.1 or CCY59136.1

25. methionyl aminopeptidase (rxn12636_c0)
   met-L-ala-L + H2O + H+ <=> L-Alanine + L-Methionine  (cytosol)
   Genes: CCY57624.1 or CCY58546.1 or CCY59136.1

26. aminopeptidase (rxn12635_c0), EC 3.4.13.18
   Gly-Met + H2O <=> Glycine + L-Methionine  (cytosol)
   Genes: CCY57624.1 or CCY58546.1 or CCY59136.1

27. Gly-Leu aminopeptidase (rxn12845_c0), EC 3.4.11.2
   Gly-Leu + H2O <=> Glycine + L-Leucine  (cytosol)
   Genes: CCY57624.1 or CCY58546.1 or CCY59136.1

28. methionyl aminopeptidase (rxn12645_c0)
   gly-asn-L + H2O <=> Glycine + L-Asparagine  (cytosol)
   Genes: CCY57624.1 or CCY58546.1 or CCY59136.1

29. O-Succinyl-L-homoserine succinate-lyase (adding cysteine) (rxn01816_c0), EC 2.5.1.48
   Cystathionine + Succinate + H+ <=> L-Cysteine + O-Succinyl-L-homoserine  (cytosol)
   Genes: CCY59828.1

30. Lysophospholipase L1 (2-acylglycerophosphoethanolamine, n-C16:1) (periplasm) (rxn08807_c0), EC 3.1.1.5
   1-Acyl-sn-glycero-3-phosphoethanolamine hexadec-9-enoyl + H2O <=> Glycerophosphoethanolamine + hexadecenoate + H+  (cytosol)
   Genes: CCY59231.1

31. Lysophospholipase L2 (2-acylglycerophosphoethanolamine, n-C12:0) (rxn08838_c0), EC 3.1.1.5
   2-Acyl-sn-glycero-3-phosphoethanolamine dodecanoyl + H2O <=> H+ + Glycerophosphoethanolamine + ddca  (cytosol)
   Genes: CCY59231.1

32. Lysophospholipase L1 (2-acylglycerophosphoethanolamine, n-C18:1) (periplasm) (rxn08809_c0), EC 3.1.1.5
   L-2-Lysophosphatidylethanolamine + H2O <=> H+ + Glycerophosphoethanolamine + octadecenoate  (cytosol)
   Genes: CCY59231.1

33. Lysophospholipase L2 (2-acylglycerophosphoethanolamine, n-C16:0) (rxn08841_c0), EC 3.1.1.5
   2-Acyl-sn-glycero-3-phosphoethanolamine (n-C16:0) + H2O <=> Palmitate + H+ + Glycerophosphoethanolamine  (cytosol)
   Genes: CCY59231.1

34. Lysophospholipase L1 (2-acylglycerophosphotidate, n-C16:0) (periplasm) (rxn08799_c0), EC 3.1.1.5
   1-hexadecanoyl-sn-glycerol 3-phosphate + H2O <=> 2 H+ + Glycerol-3-phosphate + Palmitate  (cytosol)
   Genes: CCY59231.1

35. isopentadecanoyl-CDPdiacylglycerol:sn-glycerol-3-phosphate 3-phosphatidyltransferase (rxn10262_c0), EC 2.7.8.5
   Glycerol-3-phosphate + CDP-1,2-diisopentadecanoylglycerol <=> Diisopentadecanoylphosphatidylglycerophosphate + CMP  (cytosol)
   Genes: CCY59035.1

36. anteisopentadecanoyl-glycerol-3-phosphate O-acyltransferase (rxn10209_c0), EC 2.3.1.15
   fa4coa + Glycerol-3-phosphate => 1-anteisopentadecanoyl-sn-glycerol 3-phosphate + CoA  (cytosol)
   Genes: CCY58450.1

37. anteisopentadecanoyl-1-acylglycerol-3-phosphate O-acyltransferase (rxn10218_c0), EC 2.3.1.51
   fa4coa + 1-anteisopentadecanoyl-sn-glycerol 3-phosphate => CoA + H+ + 1,2-dianteisopentadecanoyl-sn-glycerol 3-phosphate  (cytosol)
   Genes: CCY59187.1

38. anteisopentadecanoyl-phosphatidate cytidylyltransferase (rxn10224_c0), EC 2.7.7.41
   1,2-dianteisopentadecanoyl-sn-glycerol 3-phosphate + CTP => PPi + H+ + CDP-1,2-dianteisopentadecanoylglycerol  (cytosol)
   Genes: CCY58834.1

39. anteisopentadecanoyl-CDPdiacylglycerol:sn-glycerol-3-phosphate 3-phosphatidyltransferase (rxn10263_c0), EC 2.7.8.5
   CDP-1,2-dianteisopentadecanoylglycerol + Glycerol-3-phosphate <=> Dianteisopentadecanoylphosphatidylglycerophosphate + CMP  (cytosol)
   Genes: CCY59035.1

40. isoheptadecanoyl-glycerol-3-phosphate O-acyltransferase (rxn10205_c0), EC 2.3.1.15
   fa11coa + Glycerol-3-phosphate => 1-isoheptadecanoyl-sn-glycerol 3-phosphate + CoA  (cytosol)
   Genes: CCY58450.1

41. isoheptadecanoyl-1-acylglycerol-3-phosphate O-acyltransferase (rxn10214_c0), EC 2.3.1.51
   fa11coa + 1-isoheptadecanoyl-sn-glycerol 3-phosphate => 1,2-diisoheptadecanoyl-sn-glycerol 3-phosphate + CoA + H+  (cytosol)
   Genes: CCY59187.1

42. isoheptadecanoyl-phosphatidate cytidylyltransferase (rxn10220_c0), EC 2.7.7.41
   CTP + 1,2-diisoheptadecanoyl-sn-glycerol 3-phosphate => PPi + H+ + CDP-1,2-diisoheptadecanoylglycerol  (cytosol)
   Genes: CCY58834.1

43. isoheptadecanoyl-CDPdiacylglycerol:sn-glycerol-3-phosphate 3-phosphatidyltransferase (rxn10259_c0), EC 2.7.8.5
   CDP-1,2-diisoheptadecanoylglycerol + Glycerol-3-phosphate <=> Diisoheptadecanoylphosphatidylglycerophosphate + CMP  (cytosol)
   Genes: CCY59035.1

44. Lysophospholipase L2 (2-acylglycerophosphotidate, n-C12:0) (rxn08817_c0), EC 3.1.1.5
   2-dodecanoyl-sn-glycerol 3-phosphate + H2O <=> ddca + 2 H+ + Glycerol-3-phosphate  (cytosol)
   Genes: CCY59231.1

45. Lysophospholipase L1 (2-acylglycerophosphotidate, n-C12:0) (periplasm) (rxn08796_c0), EC 3.1.1.5
   1-dodecanoyl-sn-glycerol 3-phosphate + H2O <=> H+ + Glycerol-3-phosphate + ddca  (cytosol)
   Genes: CCY59231.1

46. Lysophospholipase L2 (2-acylglycerophosphotidate, n-C18:1) (rxn08823_c0), EC 3.1.1.5
   2-octadec-11-enoyl-sn-glycerol 3-phosphate + H2O <=> octadecenoate + 2 H+ + Glycerol-3-phosphate  (cytosol)
   Genes: CCY59231.1

47. Lysophospholipase L1 (2-acylglycerophosphotidate, n-C18:1) (periplasm) (rxn08802_c0), EC 3.1.1.5
   1-octadec-11-enoyl-sn-glycerol 3-phosphate + H2O <=> 2 H+ + Glycerol-3-phosphate + octadecenoate  (cytosol)
   Genes: CCY59231.1

48. glycerol-3-phosphate acyltransferase (C18:0) (rxn08551_c0), EC 2.3.1.15
   Octadecanoyl-ACP + H+ + Glycerol-3-phosphate => 1-octadecanoyl-sn-glycerol 3-phosphate + ACP  (cytosol)
   Genes: CCY58450.1

49. acyl-[acyl-carrier-protein] synthetase  (n-C16:1) (rxn08017_c0), EC 6.2.1.20
   ATP + ACP + hexadecenoate => Hexadecenoyl-ACP + PPi + AMP + 2 H+  (cytosol)
   Genes: CCY59188.1 or CCY57975.1 or CCY59011.1

50. 1-hexadec-7-enoyl-sn-glycerol 3-phosphate O-acyltransferase (n-C16:1) (rxn08087_c0), EC 2.3.1.51
   1-hexadec-9-enoyl-sn-glycerol 3-phosphate + H+ + Hexadecenoyl-ACP => ACP + 1,2-dihexadec-9-enoyl-sn-glycerol 3-phosphate  (cytosol)
   Genes: CCY59187.1

51. laurate-[acyl-carrier-protein] ligase (rxn08020_c0), EC 6.2.1.20
   ATP + ddca + ACP => PPi + AMP + H+ + Dodecanoyl-ACP  (cytosol)
   Genes: CCY59188.1 or CCY57975.1 or CCY59011.1

52. 1-tetradecanoyl-sn-glycerol 3-phosphate O-acyltransferase (n-C12:0) (rxn08083_c0), EC 2.3.1.51
   Dodecanoyl-ACP + H+ + 1-dodecanoyl-sn-glycerol 3-phosphate => 1,2-didodecanoyl-sn-glycerol 3-phosphate + ACP  (cytosol)
   Genes: CCY59187.1

53. acyl-[acyl-carrier-protein] synthetase  (n-C14:1) (rxn08015_c0), EC 6.2.1.20
   ATP + ACP + tetradecenoate => PPi + AMP + 2 H+ + Tetradecenoyl-ACP  (cytosol)
   Genes: CCY59188.1 or CCY57975.1 or CCY59011.1

54. 1-tetradec-7-enoyl-sn-glycerol 3-phosphate O-acyltransferase (n-C14:1) (rxn08085_c0), EC 2.3.1.51
   Tetradecenoyl-ACP + H+ + 1-tetradec-7-enoyl-sn-glycerol 3-phosphate => ACP + 1,2-ditetradec-7-enoyl-sn-glycerol 3-phosphate  (cytosol)
   Genes: CCY59187.1

55. CDP-diacylglycerol synthetase (n-C14:1) (rxn08308_c0), EC 2.7.7.41
   1,2-ditetradec-7-enoyl-sn-glycerol 3-phosphate + CTP => CDP-1,2-ditetradec-7-enoylglycerol + PPi + H+  (cytosol)
   Genes: CCY58834.1

56. Phosphatidylglycerol synthase (n-C14:1) (rxn09110_c0), EC 2.7.8.5
   Glycerol-3-phosphate + CDP-1,2-ditetradec-7-enoylglycerol <=> Phosphatidylglycerophosphate ditetradec-7-enoyl + CMP  (cytosol)
   Genes: CCY59035.1

57. glycerol-3-phosphate acyltransferase (C14:1) (rxn08548_c0), EC 2.3.1.15
   2 H+ + Glycerol-3-phosphate + Tetradecenoyl-ACP => ACP + 1-tetradec-7-enoyl-sn-glycerol 3-phosphate  (cytosol)
   Genes: CCY58450.1 or CCY59188.1 or CCY57975.1 or CCY59011.1

58. Lysophospholipase L1 (2-acylglycerophosphotidate, n-C14:1) (periplasm) (rxn08798_c0), EC 3.1.1.5
   1-tetradec-7-enoyl-sn-glycerol 3-phosphate + H2O => tetradecenoate + 2 H+ + Glycerol-3-phosphate  (cytosol)
   Genes: CCY59231.1

59. Phosphatidylglycerol synthase (n-C16:0) (rxn09111_c0), EC 2.7.8.5
   CDP-1,2-dihexadecanoylglycerol + Glycerol-3-phosphate <=> Phosphatidylglycerophosphate dihexadecanoyl + CMP  (cytosol)
   Genes: CCY59035.1

60. Phosphatidylglycerol synthase (n-C18:1) (rxn09114_c0), EC 2.7.8.5
   CDP-1,2-dioctadec-11-enoylglycerol + Glycerol-3-phosphate <=> Phosphatidylglycerophosphate dioctadec-11-enoyl + CMP  (cytosol)
   Genes: CCY59035.1

61. Lysophospholipase L2 (2-acylglycerophosphotidate, n-C18:0) (rxn08822_c0), EC 3.1.1.5
   2-octadecanoyl-sn-glycerol 3-phosphate + H2O <=> ocdca + 2 H+ + Glycerol-3-phosphate  (cytosol)
   Genes: CCY59231.1

62. isopentadecanoyl-glycerol-3-phosphate O-acyltransferase (rxn10208_c0), EC 2.3.1.15
   fa3coa + Glycerol-3-phosphate => 1-isopentadecanoyl-sn-glycerol 3-phosphate + CoA  (cytosol)
   Genes: CCY58450.1

63. isopentadecanoyl-1-acylglycerol-3-phosphate O-acyltransferase (rxn10217_c0), EC 2.3.1.51
   fa3coa + 1-isopentadecanoyl-sn-glycerol 3-phosphate => 1,2-diisopentadecanoyl-sn-glycerol 3-phosphate + CoA + H+  (cytosol)
   Genes: CCY59187.1

64. isopentadecanoyl-phosphatidate cytidylyltransferase (rxn10223_c0), EC 2.7.7.41
   CTP + 1,2-diisopentadecanoyl-sn-glycerol 3-phosphate => PPi + H+ + CDP-1,2-diisopentadecanoylglycerol  (cytosol)
   Genes: CCY58834.1

65. Lysophospholipase L1 (2-acylglycerophosphotidate, n-C18:0) (periplasm) (rxn08801_c0), EC 3.1.1.5
   H2O + 1-octadecanoyl-sn-glycerol 3-phosphate <=> H+ + Glycerol-3-phosphate + ocdca  (cytosol)
   Genes: CCY59231.1

66. Lysophospholipase L2 (2-acylglycerophosphotidate, n-C16:1) (rxn08821_c0), EC 3.1.1.5
   2-hexadec-9-enoyl-sn-glycerol 3-phosphate + H2O <=> 2 H+ + Glycerol-3-phosphate + hexadecenoate  (cytosol)
   Genes: CCY59231.1

67. glycerol-3-phosphate acyltransferase (C12:0) (rxn08546_c0), EC 2.3.1.15
   Glycerol-3-phosphate + Dodecanoyl-ACP => ACP + 1-dodecanoyl-sn-glycerol 3-phosphate  (cytosol)
   Genes: CCY59188.1 or CCY57975.1 or CCY59011.1 or CCY58450.1

68. Phosphatidylglycerol synthase (n-C18:0) (rxn09113_c0), EC 2.7.8.5
   Glycerol-3-phosphate + CDP-1,2-dioctadecanoylglycerol <=> Phosphatidylglycerophosphate dioctadecanoyl + CMP  (cytosol)
   Genes: CCY59035.1

69. phosphatidylglycerol phosphate phosphatase (n-C18:0) (rxn09106_c0), EC 3.1.3.27
   H2O + Phosphatidylglycerophosphate dioctadecanoyl => Phosphate + H+ + Phosphatidylglycerol dioctadecanoyl  (cytosol)

70. stearoyl-cardiolipin synthase (rxn10336_c0)
   2 Phosphatidylglycerol dioctadecanoyl => Glycerol + Stearoylcardiolipin (B. subtilis)  (cytosol)

71. Lysophospholipase L2 (2-acylglycerophosphotidate, n-C16:0) (rxn08820_c0), EC 3.1.1.5
   2-hexadecanoyl-sn-glycerol 3-phosphate + H2O <=> 2 H+ + Glycerol-3-phosphate + Palmitate  (cytosol)
   Genes: CCY59231.1

72. glycerol-3-phosphate acyltransferase (C14:0) (rxn08547_c0), EC 2.3.1.15
   Glycerol-3-phosphate + Myristoyl-ACP => ACP + 1-tetradecanoyl-sn-glycerol 3-phosphate  (cytosol)
   Genes: CCY58450.1

73. 1-tetradecanoyl-sn-glycerol 3-phosphate O-acyltransferase (n-C14:0) (rxn08084_c0), EC 2.3.1.51
   Myristoyl-ACP + 1-tetradecanoyl-sn-glycerol 3-phosphate + H+ => ACP + 1,2-ditetradecanoyl-sn-glycerol 3-phosphate  (cytosol)
   Genes: CCY59187.1 or CCY57847.1 or CCY59592.1

74. CDP-diacylglycerol synthetase (n-C14:0) (rxn08307_c0), EC 2.7.7.41
   CTP + 1,2-ditetradecanoyl-sn-glycerol 3-phosphate => PPi + H+ + CDP-1,2-ditetradecanoylglycerol  (cytosol)
   Genes: CCY58834.1

75. Phosphatidylglycerol synthase (n-C14:0) (rxn09109_c0), EC 2.7.8.5
   CDP-1,2-ditetradecanoylglycerol + Glycerol-3-phosphate <=> Phosphatidylglycerophosphate ditetradecanoyl + CMP  (cytosol)
   Genes: CCY59035.1

76. myristoyl-1-acylglycerol-3-phosphate O-acyltransferase (rxn10212_c0), EC 2.3.1.51
   H+ + Myristoyl-CoA + 1-tetradecanoyl-sn-glycerol 3-phosphate => CoA + 1,2-ditetradecanoyl-sn-glycerol 3-phosphate  (cytosol)
   Genes: CCY59187.1

77. Lysophospholipase L1 (2-acylglycerophosphotidate, n-C14:0) (periplasm) (rxn08797_c0), EC 3.1.1.5
   H2O + 1-tetradecanoyl-sn-glycerol 3-phosphate <=> H+ + Glycerol-3-phosphate + Myristic acid  (cytosol)
   Genes: CCY59231.1

78. isotetradecanoyl-glycerol-3-phosphate O-acyltransferase (rxn10207_c0), EC 2.3.1.15
   Glycerol-3-phosphate + fa1coa => CoA + 1-isotetradecanoyl-sn-glycerol 3-phosphate  (cytosol)
   Genes: CCY58450.1

79. isotetradecanoyl-1-acylglycerol-3-phosphate O-acyltransferase (rxn10216_c0), EC 2.3.1.51
   fa1coa + 1-isotetradecanoyl-sn-glycerol 3-phosphate => CoA + H+ + 1,2-diisotetradecanoyl-sn-glycerol 3-phosphate  (cytosol)
   Genes: CCY59187.1

80. isotetradecanoyl-phosphatidate cytidylyltransferase (rxn10222_c0), EC 2.7.7.41
   1,2-diisotetradecanoyl-sn-glycerol 3-phosphate + CTP => CDP-1,2-diisotetradecanoylglycerol + PPi + H+  (cytosol)
   Genes: CCY58834.1

81. isotetradecanoyl-CDPdiacylglycerol:sn-glycerol-3-phosphate 3-phosphatidyltransferase (rxn10261_c0), EC 2.7.8.5
   Glycerol-3-phosphate + CDP-1,2-diisotetradecanoylglycerol <=> Diisotetradecanoylphosphatidylglycerophosphate + CMP  (cytosol)
   Genes: CCY59035.1

82. myristoyl-glycerol-3-phosphate O-acyltransferase (rxn10203_c0), EC 2.3.1.15
   Glycerol-3-phosphate + Myristoyl-CoA => CoA + 1-tetradecanoyl-sn-glycerol 3-phosphate  (cytosol)
   Genes: CCY58450.1

83. glycerol-3-phosphate acyltransferase (C18:1) (rxn08552_c0), EC 2.3.1.15
   2 H+ + Glycerol-3-phosphate + Octadecenoyl-ACP => ACP + 1-octadec-11-enoyl-sn-glycerol 3-phosphate  (cytosol)
   Genes: CCY58450.1

84. 1-octadec-7-enoyl-sn-glycerol 3-phosphate O-acyltransferase (n-C18:1) (rxn08089_c0), EC 2.3.1.51
   Octadecenoyl-ACP + H+ + 1-octadec-11-enoyl-sn-glycerol 3-phosphate => 1,2-dioctadec-11-enoyl-sn-glycerol 3-phosphate + ACP  (cytosol)
   Genes: CCY59187.1 or CCY57847.1 or CCY59592.1

85. CDP-diacylglycerol synthetase (n-C18:1) (rxn08312_c0), EC 2.7.7.41
   CTP + 1,2-dioctadec-11-enoyl-sn-glycerol 3-phosphate => PPi + H+ + CDP-1,2-dioctadec-11-enoylglycerol  (cytosol)
   Genes: CCY58834.1

86. Lysophospholipase L2 (2-acylglycerophosphotidate, n-C14:0) (rxn08818_c0), EC 3.1.1.5
   2-tetradecanoyl-sn-glycerol 3-phosphate + H2O <=> 2 H+ + Glycerol-3-phosphate + Myristic acid  (cytosol)
   Genes: CCY59231.1

87. Glycerophosphodiester phosphodiesterase (Glycerophosphoserine) (rxn08668_c0), EC 3.1.4.46
   Glycerophosphoserine + H2O <=> L-Serine + H+ + Glycerol-3-phosphate  (cytosol)
   Genes: CCY59444.1

88. Phosphatidylserine syntase (n-C18:0) (rxn09210_c0), EC 2.7.8.8
   L-Serine + CDP-1,2-dioctadecanoylglycerol => CMP + 2 H+ + phosphatidylserine dioctadecanoyl  (cytosol)

89. Phosphatidylserine decarboxylase (n-C18:0) (rxn09202_c0), EC 4.1.1.65
   phosphatidylserine dioctadecanoyl + 2 H+ => CO2 + phosphatidylethanolamine dioctadecanoyl  (cytosol)

90. anteisoheptadecanoyl-glycerol-3-phosphate O-acyltransferase (rxn10206_c0), EC 2.3.1.15
   Glycerol-3-phosphate + fa12coa => CoA + 1-anteisoheptadecanoyl-sn-glycerol 3-phosphate  (cytosol)
   Genes: CCY58450.1

91. anteisoheptadecanoyl-1-acylglycerol-3-phosphate O-acyltransferase (rxn10215_c0), EC 2.3.1.51
   1-anteisoheptadecanoyl-sn-glycerol 3-phosphate + fa12coa => 1,2-dianteisoheptadecanoyl-sn-glycerol 3-phosphate + CoA + H+  (cytosol)
   Genes: CCY59187.1

92. anteisoheptadecanoyl-phosphatidate cytidylyltransferase (rxn10221_c0), EC 2.7.7.41
   CTP + 1,2-dianteisoheptadecanoyl-sn-glycerol 3-phosphate => CDP-1,2-dianteisoheptadecanoylglycerol + PPi + H+  (cytosol)
   Genes: CCY58834.1

93. anteisoheptadecanoyl-CDPdiacylglycerol:sn-glycerol-3-phosphate 3-phosphatidyltransferase (rxn10260_c0), EC 2.7.8.5
   Glycerol-3-phosphate + CDP-1,2-dianteisoheptadecanoylglycerol <=> Dianteisoheptadecanoylphosphatidylglycerophosphate + CMP  (cytosol)
   Genes: CCY59035.1

94. glycerol-3-phosphate: acyl-coa acyltransferase (16:0) (rxn10202_c0), EC 2.3.1.15
   H+ + Glycerol-3-phosphate + Palmitoyl-CoA => CoA + 1-hexadecanoyl-sn-glycerol 3-phosphate  (cytosol)
   Genes: CCY58450.1

95. 1-hexadecanoyl-sn-glycerol 3-phosphate O-acyltransferase (n-C16:0) (rxn08086_c0), EC 2.3.1.51
   Palmitoyl-ACP + H+ + 1-hexadecanoyl-sn-glycerol 3-phosphate => 1,2-dihexadecanoyl-sn-glycerol 3-phosphate + ACP  (cytosol)
   Genes: CCY59187.1

96. CDP-diacylglycerol synthetase (n-C16:0) (rxn08309_c0), EC 2.7.7.41
   CTP + 1,2-dihexadecanoyl-sn-glycerol 3-phosphate => PPi + H+ + CDP-1,2-dihexadecanoylglycerol  (cytosol)
   Genes: CCY58834.1

97. palmitoyl-1-acylglycerol-3-phosphate O-acyltransferase (rxn10211_c0), EC 2.3.1.51
   Palmitoyl-CoA + 1-hexadecanoyl-sn-glycerol 3-phosphate => CoA + 1,2-dihexadecanoyl-sn-glycerol 3-phosphate  (cytosol)
   Genes: CCY59187.1

98. glycerol-3-phosphate acyltransferase (C16:1) (rxn08550_c0), EC 2.3.1.15
   2 H+ + Glycerol-3-phosphate + Hexadecenoyl-ACP => ACP + 1-hexadec-9-enoyl-sn-glycerol 3-phosphate  (cytosol)
   Genes: CCY58450.1

99. Lysophospholipase L1 (2-acylglycerophosphotidate, n-C16:1) (periplasm) (rxn08800_c0), EC 3.1.1.5
   H2O + 1-hexadec-9-enoyl-sn-glycerol 3-phosphate <=> 2 H+ + Glycerol-3-phosphate + hexadecenoate  (cytosol)
   Genes: CCY59231.1

100. glycerol-3-phosphate acyltransferase (C16:0) (rxn08549_c0), EC 2.3.1.15
   2 H+ + Glycerol-3-phosphate + Palmitoyl-ACP => ACP + 1-hexadecanoyl-sn-glycerol 3-phosphate  (cytosol)
   Genes: CCY59188.1 or CCY57975.1 or CCY59011.1 or CCY58450.1

101. Phosphatidylglycerol synthase (n-C12:0) (rxn09108_c0), EC 2.7.8.5
   Glycerol-3-phosphate + CDP-1,2-didodecanoylglycerol <=> Phosphatidylglycerophosphate didodecanoyl + CMP  (cytosol)
   Genes: CCY59035.1

102. Phosphatidylglycerol synthase (n-C16:1) (rxn09112_c0), EC 2.7.8.5
   Glycerol-3-phosphate + CDP-1,2-dihexadec-9-enoylglycerol <=> Phosphatidylglycerophosphate dihexadec-9-enoyl + CMP  (cytosol)
   Genes: CCY59035.1

103. Lysophospholipase L1 (2-acylglycerophosphoglycerol, n-C16:1) (periplasm) (rxn08814_c0), EC 3.1.1.5
   1-Acyl-sn-glycero-3-phosphoglycerol hexadec-9-enoyl + H2O <=> H+ + Glycerophosphoglycerol + hexadecenoate  (cytosol)
   Genes: CCY59231.1

104. Glycerophosphodiester phosphodiesterase (Glycerophosphoglycerol) (rxn08669_c0), EC 3.1.4.46
   Glycerophosphoglycerol + H2O => Glycerol + H+ + Glycerol-3-phosphate  (cytosol)
   Genes: CCY59444.1

105. Lysophospholipase L2 (2-acylglycerophosphoglycerol, n-C12:0) (rxn08845_c0), EC 3.1.1.5
   2-Acyl-sn-glycero-3-phosphoglycerol dodecanoyl + H2O <=> H+ + ddca + Glycerophosphoglycerol  (cytosol)
   Genes: CCY59231.1

106. Lysophospholipase L1 (2-acylglycerophosphoethanolamine, n-C12:0) (periplasm) (rxn08803_c0), EC 3.1.1.5
   1-Acyl-sn-glycero-3-phosphoethanolamine dodecanoyl + H2O <=> H+ + Glycerophosphoethanolamine + ddca  (cytosol)
   Genes: CCY59231.1

107. Lysophospholipase L2 (2-acylglycerophosphoethanolamine, n-C18:1) (rxn08844_c0), EC 3.1.1.5
   2-Acyl-sn-glycero-3-phosphoethanolamine octadec-11-enoyl + H2O <=> H+ + Glycerophosphoethanolamine + octadecenoate  (cytosol)
   Genes: CCY59231.1